bin51.mdl (vicru93/Community-scale-metabolic-modelling-in-AD): genome-scale metabolic model of an organism or community that the file does not name
File bin51.mdl.xml in the GitHub repository vicru93/Community-scale-metabolic-modelling-in-AD.

The model has 1000 reactions, 1006 metabolites and 1250 genes. Metabolites by compartment: cytosol 898, extracellular space 108.
The model file names no subsystems; reactions are grouped by the subsystem or pathway that their identifiers have in BiGG, VMH, KEGG or MetaCyc, so a group may be only a fragment of its pathway.

Subsystems (reactions, genes):
- Exchange and demand reactions: 110, 0
- Reactions with no subsystem: 90, 259
- Transport: 63, 129
- Purine metabolism: 62, 89
- Glycerophospholipid metabolism: 43, 20
- Pyrimidine metabolism: 40, 63
- Porphyrin and chlorophyll metabolism: 32, 37
- Fatty acid biosynthesis: 28, 18
- Glycine, serine and threonine metabolism: 21, 57
- Arginine and proline metabolism: 19, 35
- Glycolysis / Gluconeogenesis: 18, 64
- Lysine biosynthesis: 18, 32
- Phenylalanine, tyrosine and tryptophan biosynthesis: 16, 18
- Transport, Inner Membrane: 16, 63
- Alanine, aspartate and glutamate metabolism: 15, 44
- Lipopolysaccharide biosynthesis: 14, 24
- Fatty acid elongation: 14, 4
- Nicotinate and nicotinamide metabolism: 14, 21
- Valine, leucine and isoleucine biosynthesis: 13, 28
- Cysteine and methionine metabolism: 13, 28
- Amino sugar and nucleotide sugar metabolism: 13, 20
- Histidine metabolism: 12, 22
- Folate biosynthesis: 11, 16
- Pantothenate and CoA biosynthesis: 11, 16
- Pentose and glucuronate interconversions: 11, 20
- Transport, extracellular: 11, 46
- Terpenoid backbone biosynthesis: 11, 9
- Pentose phosphate pathway: 11, 27
- Ubiquinone and other terpenoid-quinone biosynthesis: 10, 15
- Riboflavin metabolism: 9, 7
- One carbon pool by folate: 9, 11
- Alternate Carbon Metabolism: 9, 16
- Tryptophan metabolism: 8, 7
- Cofactor and Prosthetic Group Biosynthesis: 8, 4
- Glyoxylate and dicarboxylate metabolism: 7, 18
- Valine, leucine and isoleucine degradation: 7, 10
- Peptidoglycan biosynthesis: 6, 8
- Thiamine metabolism: 6, 8
- Inorganic Ion Transport and Metabolism: 6, 17
- Citrate cycle (TCA cycle): 6, 33
- Propanoate metabolism: 6, 19
- Starch and sucrose metabolism: 5, 8
- Pyruvate metabolism: 5, 13
- Nitrogen metabolism: 5, 6
- Phenylalanine metabolism: 4, 27
- Cell Envelope Biosynthesis: 4, 3
- Fatty Acid Degradation: 4, 4
- Vitamin B6 metabolism: 4, 8
- superpathway of chorismate metabolism: 4, 1
- Murein Recycling: 4, 2
- molybdenum cofactor biosynthesis: 4, 14
- Transport, Outer Membrane Porin: 4, 4
- biotin biosynthesis I: 4, 4
- Transport, Mitochondrial: 4, 4
- Oxidative Phosphorylation: 3, 5
- Glycerolipid metabolism: 3, 13
- Methane metabolism: 3, 4
- Butanoate metabolism: 3, 10
- Galactose metabolism: 3, 8
- Lysine degradation: 3, 6
- D-Glutamine and D-glutamate metabolism: 3, 4
- Tyrosine metabolism: 3, 3
- Amino Acid Metabolism: 2, 9
- Purine and Pyrimidine Biosynthesis: 2, 4
- Fructose and mannose metabolism: 2, 4
- Carbon fixation in photosynthetic organisms: 2, 12
- Aminobenzoate degradation: 2, 8
- Lipoic acid metabolism: 2, 4
- Biotin metabolism: 2, 1
- Citric Acid Cycle: 2, 4
- Fatty acid activation: 2, 4
- Glutathione metabolism: 2, 8
- D-Alanine metabolism: 2, 10
- aerobic respiration I (cytochrome c): 2, 5
- long-chain fatty acid activation: 2, 4
- Nucleotide Salvage Pathway: 2, 2
- Biosynthesis of siderophore group nonribosomal peptides: 1, 2
- superpathway of (Kdo)2-lipid A biosynthesis: 1, 2
- Taurine and hypotaurine metabolism: 1, 2
- 2-deoxy-D-glucose 6-phosphate degradation: 1, 1
- Selenoamino acid metabolism: 1, 2
- poly(ribitol phosphate) wall teichoic acid biosynthesis I (B. subtilis): 1, 2
- Cyanoamino acid metabolism: 1, 2
- L-lysine biosynthesis I: 1, 4
- Streptomycin biosynthesis: 1, 2
- L-lysine biosynthesis V: 1, 1
- L-idonate degradation: 1, 2
- Oxidoreduction of electron transfer metabolites: 1, 2
- Inositol phosphate metabolism: 1, 2
- rubber biosynthesis: 1, 2
- Cysteine Metabolism: 1, 2
- heterolactic fermentation: 1, 2
- acetoin degradation: 1, 6
- Sulfur metabolism: 1, 1
- enterobacterial common antigen biosynthesis: 1, 2
- hydrogen oxidation III (anaerobic, NADP): 1, 4
- Selenocompound metabolism: 1, 1
- Carbon fixation pathways in prokaryotes: 1, 4
- Styrene degradation: 1, 2
- trehalose biosynthesis I: 1, 2
- Nucleotide Metabolism: 1, 2
- superpathway of histidine, purine, and pyrimidine biosynthesis: 1, 2
- Other Amino Acid Metabolism: 1, 2
- 9-decynoate biosynthesis: 1, 2
- Cofactor and Prosthetic Group Metabolism: 1, 2
- cytidylyl molybdenum cofactor biosynthesis: 1, 1
- pyruvate fermentation to acetate and lactate I: 1, 2
- S-methyl-5'-thioadenosine degradation III: 1, 1
- superpathway of branched chain amino acid biosynthesis: 1, 2
- bis(tungstenpterin) cofactor biosynthesis: 1, 2
- thiamine diphosphate biosynthesis I (E. coli): 1, 2
- methylerythritol phosphate pathway I: 1, 2
- thioredoxin pathway: 1, 2
- tetrahydromethanopterin biosynthesis: 1, 2
- glycogen degradation I: 1, 2
- thiazole component of thiamine diphosphate biosynthesis I: 1, 4
- aminopropanol phosphate biosynthesis II: 1, 0
- Transport, Peroxisomal: 1, 0
- L-lysine degradation VII: 1, 0
- Teichoic acid biosynthesis: 1, 0
- Fatty acid oxidation: 1, 0
- Fatty Acid Metabolism: 1, 0

Biomass reaction GramNegativeBiomass: 0.0121667 DNA + 0.544167 Protein + 0.191167 mRNA + 0.00160004 CoA + 0.00160004 ACP + 0.00160004 NAD + 0.00160004 NADP + 0.00160004 K+ + 0.00160004 Mg + 0.00160004 fe3 + 0.00160004 Ca2+ + 0.00160004 Cl- + 0.00160004 Co2+ + 0.00160004 Cu2+ + 0.00160004 FAD + 0.00160004 Fe2+ + 0.00160004 Mn2+ + 0.00160004 Sulfate + 0.00160004 Zn2+ + 0.00160004 Pyridoxal phosphate + 0.00160004 Riboflavin + 0.00160004 S-Adenosyl-L-methionine + 0.00160004 10-Formyltetrahydrofolate + 0.00160004 Tetrahydrofolate + 0.00160004 5-Methyltetrahydrofolate + 0.00160004 GSH + 0.00160004 Heme + 0.00160004 Siroheme + 0.00160004 Spermidine + 0.00160004 Putrescine + 0.00160004 TPP + 0.00160004 Ubiquinone-8 + 0.00160004 2-Demethylmenaquinone 8 + 0.00160004 Menaquinone 8 + 0.00160004 Calomide + 0.0248035 Stearoylcardiolipin (B. subtilis) + 0.0248035 Phosphatidylglycerol dioctadecanoyl + 0.0248035 phosphatidylethanolamine dioctadecanoyl + 0.0320793 Lauroyl-KDO2-lipid IV(A) + 0.0320793 Bactoprenyl diphosphate + 0.0320793 Peptidoglycan polymer (n subunits) + 40 ATP + 40 H2O => 0.00160004 apo-ACP + 39.9984 Phosphate + 0.00160004 Dimethylbenzimidazole + 0.00160004 Cobinamide + 0.0320793 Peptidoglycan polymer (n-1 subunits) + 40 ADP + 40 H+ + Biomass